Bartonella_bacilliformis_KC583_SEED_model (yw595/SEED): MLST
Organism: Bartonella bacilliformis KC583
3 reactions and 2 genes.

1. ATP:(d)GMP phosphotransferase (rxn01509), EC 2.7.4.8
   ATP + dGMP <-> ADP + dGDP  (cytosol)
   Genes: peg.194

2. ATP:(d)GMP phosphotransferase (rxn00239), EC 2.7.4.8
   ATP + GMP <-> ADP + GDP  (cytosol)
   Genes: peg.194

3. D-Glyceraldehyde-3-phosphate ketol-isomerase (rxn00747), EC 5.3.1.1
   Glyceraldehyde3-phosphate <-> Glycerone-phosphate  (cytosol)
   Genes: peg.217

Genes: peg.194, peg.217